One subsystem of Polaromonas_sp._JS666_SEED_model (yw595/SEED), a genome-scale metabolic model of Polaromonas sp. JS666: 3 reactions and 2 genes.

1. MECDPDH
   NADH + H+ + 2-C-methyl-D-erythritol2-4-cyclodiphosphate -> H2O + NAD + 1-Hydroxy-2-methyl-2-butenyl 4-diphosphate  (cytosol)
   Genes: peg.324

2. 1-hydroxy-2-methyl-2-(E)-butenyl 4-diphosphate reductase (ipdp), EC 1.17.1.2
   NADH + H+ + 1-Hydroxy-2-methyl-2-butenyl 4-diphosphate -> H2O + NAD + Isopentenyldiphosphate  (cytosol)
   Genes: peg.2986

3. 1-hydroxy-2-methyl-2-(E)-butenyl 4-diphosphate reductase (dmpp), EC 1.17.1.2
   NADH + H+ + 1-Hydroxy-2-methyl-2-butenyl 4-diphosphate -> H2O + NAD + DMAPP  (cytosol)
   Genes: peg.2986

Subsystem: Isoprenoid Biosynthesis